290847.5 (emmamglass/PATHGENN): genome-scale metabolic model of Helicobacter pylori 51
File 290847.5.sbml in the GitHub repository emmamglass/PATHGENN.

The model has 895 reactions, 974 metabolites and 540 genes. Metabolites by compartment: cytosol 929, extracellular 45.
The model file names no subsystems; reactions are grouped by the subsystem or pathway that their identifiers have in BiGG, VMH, KEGG or MetaCyc, so a group may be only a fragment of its pathway.

Subsystems (reactions, genes):
- Reactions with no subsystem: 123, 89
- Purine metabolism: 65, 57
- Pyrimidine metabolism: 48, 52
- Exchange and demand reactions: 46, 0
- Fatty acid biosynthesis: 44, 11
- Transport: 41, 0
- Arginine and proline metabolism: 22, 16
- Aminoacyl-tRNA biosynthesis: 21, 26
- Porphyrin and chlorophyll metabolism: 20, 20
- Phenylalanine, tyrosine and tryptophan biosynthesis: 19, 22
- Folate biosynthesis: 19, 14
- Amino sugar and nucleotide sugar metabolism: 19, 14
- Lipopolysaccharide biosynthesis: 19, 18
- Cysteine and methionine metabolism: 19, 24
- Ubiquinone and other terpenoid-quinone biosynthesis: 19, 13
- Glycine, serine and threonine metabolism: 17, 16
- Glycolysis / Gluconeogenesis: 16, 21
- Alanine, aspartate and glutamate metabolism: 15, 14
- Glycerophospholipid metabolism: 15, 11
- Pentose phosphate pathway: 14, 14
- Terpenoid backbone biosynthesis: 11, 11
- Lysine biosynthesis: 10, 11
- Nicotinate and nicotinamide metabolism: 10, 11
- Thiamine metabolism: 10, 8
- Pantothenate and CoA biosynthesis: 10, 7
- Glutathione metabolism: 9, 5
- Riboflavin metabolism: 9, 6
- Valine, leucine and isoleucine degradation: 9, 2
- Selenocompound metabolism: 8, 15
- Citrate cycle (TCA cycle): 8, 9
- Pyruvate metabolism: 7, 8
- Phenylalanine metabolism: 7, 8
- Fructose and mannose metabolism: 7, 7
- Peptidoglycan biosynthesis: 7, 11
- Nitrogen metabolism: 7, 10
- Biotin metabolism: 6, 5
- Glyoxylate and dicarboxylate metabolism: 6, 11
- Vitamin B6 metabolism: 6, 4
- Propanoate metabolism: 5, 8
- Methane metabolism: 5, 5
- Glycerolipid metabolism: 5, 7
- Valine, leucine and isoleucine biosynthesis: 5, 1
- Starch and sucrose metabolism: 5, 4
- One carbon pool by folate: 5, 4
- Drug metabolism - other enzymes: 4, 4
- Nitrotoluene degradation: 4, 8
- Aminobenzoate degradation: 4, 5
- Sulfur metabolism: 3, 3
- D-Glutamine and D-glutamate metabolism: 3, 3
- Monoterpenoid biosynthesis: 3, 1
- Ether lipid metabolism: 3, 3
- Tryptophan metabolism: 3, 4
- Drug metabolism - cytochrome P450: 3, 1
- Inositol phosphate metabolism: 3, 1
- beta-Alanine metabolism: 2, 3
- Cyanoamino acid metabolism: 2, 2
- D-Alanine metabolism: 2, 2
- alpha-Linolenic acid metabolism: 2, 2
- molybdenum cofactor biosynthesis: 2, 5
- Phenylpropanoid biosynthesis: 2, 1
- Taurine and hypotaurine metabolism: 2, 2
- Carbon fixation in photosynthetic organisms: 2, 2
- Chloroalkane and chloroalkene degradation: 2, 3
- Fatty Acid Degradation: 2, 2
- Naphthalene degradation: 2, 1
- Streptomycin biosynthesis: 2, 2
- S-methyl-5'-thioadenosine degradation III: 1, 1
- beta-alanine biosynthesis II: 1, 2
- cyanate degradation: 1, 4
- Pentose and glucuronate interconversions: 1, 1
- Zeatin biosynthesis: 1, 1
- Limonene and pinene degradation: 1, 1
- Arachidonic acid metabolism: 1, 2
- Linoleic acid metabolism: 1, 2
- benzoyl-CoA degradation I (aerobic): 1, 1
- Styrene degradation: 1, 2
- Benzoate degradation: 1, 1
- Xylene degradation: 1, 1
- Kdo transfer to lipid IVA III (Chlamydia): 1, 3
- Glycosphingolipid biosynthesis - ganglio series: 1, 1
- Synthesis and degradation of ketone bodies: 1, 3
- Biosynthesis of ansamycins: 1, 1
- Biosynthesis of unsaturated fatty acids: 1, 2
- Lysine degradation: 1, 1
- enterobacterial common antigen biosynthesis: 1, 1
- trehalose degradation I (low osmolarity): 1, 1
- superpathway of seleno-compound metabolism: 1, 1
- Fatty acid elongation: 1, 1
- Metabolism of xenobiotics by cytochrome P450: 1, 1
- Tyrosine metabolism: 1, 1
- Retinol metabolism: 1, 1
- Galactose metabolism: 1, 1
- base-degraded thiamine salvage: 1, 1
- Sphingolipid metabolism: 1, 1
- Steroid hormone biosynthesis: 1, 1
- superpathway of (Kdo)2-lipid A biosynthesis: 1, 1
- lovastatin biosynthesis: 1, 0
- superpathway of histidine, purine, and pyrimidine biosynthesis: 1, 0
- superpathway of indole-3-acetate conjugate biosynthesis: 1, 0
- superpathway of coenzyme A biosynthesis III (mammals): 1, 0
- nitrogen fixation II (flavodoxin): 1, 0
- Steroid biosynthesis: 1, 0
- glycolate degradation II: 1, 0
- nitrogen fixation I (ferredoxin): 1, 0
- superpathway of fatty acid biosynthesis II (plant): 1, 0
- Histidine metabolism: 1, 0

Biomass reaction Biomass Reaction: 0.4 Protein biosynthesis + 0.15 RNA transcription + 0.05 DNA replication + 0.05 Lipid + 0.2 Cofactor Pool + 20 H2O + 20 ATP => Biomass + 20 ADP + 20 Phosphate